AGORA2 Pseudomonas monteilii QM: Propanoate metabolism
Organism: Pseudomonas monteilii QM
17 reactions and 26 genes.
Reactions are grouped by the subsystem they have in other AGORA2 strains.

- 2-Hydroxybutyrate + NAD+ ⇌ 2-Oxobutanoate + H+ + NADH in the cytoplasm. 2-Hydroxybutyrate:NAD+ Oxidoreductase (EC 1.1.1.27), encoded by g.24403.CDS.1992.
- 3-hydroxypropionate + NAD+ ⇌ H+ + 3-oxopropanoate + NADH in the cytoplasm. 3-Hydroxypropionate Dehydrogenase (EC 1.1.1.59), encoded by g.24403.CDS.4473.
- CoA + 3-oxopropanoate + NADP+ → Acetyl-CoA + CO2 + NADPH in the cytoplasm. 3-Oxopropanoate:NADP+ oxidoreductase (decarboxylating, CoA-acetylating) irreversible, encoded by g.24403.CDS.3695.
- Malonyl-CoA + Pyruvate ⇌ Acetyl-CoA + Oxaloacetate in the cytoplasm. Malonyl CoA pyruvate carboxytransferase, encoded by g.24403.CDS.1349.
- H2O + Oxaloacetate + Propanoyl-CoA → 2-methylcitrate(3-) + CoA + H+ in the cytoplasm. 2-Methylcitrate Synthase (EC 2.3.3.5), encoded by g.24403.CDS.3358.
- 2-methylcitrate(3-) → (Z)-but-2-ene-1,2,3-tricarboxylate + H2O in the cytoplasm. 2-methylcitrate dehydratase (EC 4.2.1.79), encoded by g.24403.CDS.3138 or g.24403.CDS.3474.
- (Z)-but-2-ene-1,2,3-tricarboxylate + H2O → (2S,3R)-3-hydroxybutane-1,2,3-tricarboxylate in the cytoplasm. 2-methylisocitrate dehydratase (EC 4.2.1.99), no gene assigned.
- (2S,3R)-3-hydroxybutane-1,2,3-tricarboxylate ⇌ Pyruvate + Succinate in the cytoplasm. methylisocitrate lyase (EC 4.1.3.30), encoded by g.24403.CDS.3694.
- (S)-methylmalonyl-CoA(5-) + Pyruvate ⇌ Oxaloacetate + Propanoyl-CoA in the cytoplasm. S 2 Methyl 3 oxopropanoyl CoA pyruvate carboxyltransferase, encoded by g.24403.CDS.1349.
- phosphate + Propanoyl-CoA → CoA + Propanoyl phosphate in the cytoplasm. Phosphate acetyltransferase (EC 2.3.1.8), encoded by g.24403.CDS.2348.
- CoA + 3-oxopropanoate + NADP+ ⇌ H+ + Malonyl-CoA + NADPH in the cytoplasm. 3-Oxopropanoate:NADP+ oxidoreductase (decarboxylating, CoA-acetylating), encoded by g.24403.CDS.2811 or g.24403.CDS.4432 or g.24403.CDS.4996 or g.24403.CDS.3695.
- Acetoacetate + ATP + CoA → Acetoacetyl-CoA + AMP + Diphosphate in the cytoplasm. Acetoacetyl Coenzyme A:Acetate Coa-Transferase (EC 6.2.1.16), encoded by g.24403.CDS.3270 or g.24403.CDS.503 or g.24403.CDS.4439 or g.24403.CDS.649 or g.24403.CDS.4615 or g.24403.CDS.3270 or g.24403.CDS.503 or g.24403.CDS.4070 or g.24403.CDS.3287 or g.24403.CDS.4489 or g.24403.CDS.805.
- ATP + CoA + Propionate → ADP + phosphate + Propanoyl-CoA in the cytoplasm. Acetate Coenzyme A Ligase (ADP-Forming) (EC 6.2.1.13), encoded by g.24403.CDS.3444 and (g.24403.CDS.497 or g.24403.CDS.1136).
- ATP + CoA + Propionate → AMP + Propanoyl-CoA + Diphosphate in the cytoplasm. Acetyl Coenzyme A Synthase (Propionate) (EC 6.2.1.17), encoded by g.24403.CDS.3444.
- Homocitrate ⇌ H2O + cis-Homoaconitate (iAF692) in the cytoplasm. 2-Hydroxybutane-1,2,4-tricarboxylate hydro-lyase, encoded by g.24403.CDS.604.
- 2-methyl-3-oxopropanoate + CoA + NAD+ → H+ + (R)-methylmalonyl-CoA(5-) + NADH in the cytoplasm. malonate-semialdehyde dehydrogenase (acetylating), encoded by g.24403.CDS.3695.
- (R)-methylmalonyl-CoA(5-) ⇌ (S)-methylmalonyl-CoA(5-) in the cytoplasm. methylmalonyl-CoA epimerase (EC 5.1.99.1), encoded by g.24403.CDS.688.

Genes: g.24403.CDS.1992, g.24403.CDS.4473, g.24403.CDS.3270, g.24403.CDS.503, g.24403.CDS.4439, g.24403.CDS.649, g.24403.CDS.4615, g.24403.CDS.4070, g.24403.CDS.3287, g.24403.CDS.4489, g.24403.CDS.805, g.24403.CDS.3444, g.24403.CDS.497, g.24403.CDS.1136, g.24403.CDS.1349, g.24403.CDS.3138, g.24403.CDS.3474, g.24403.CDS.604, g.24403.CDS.3694, g.24403.CDS.3358, g.24403.CDS.688, g.24403.CDS.3695, g.24403.CDS.2811, g.24403.CDS.4432, g.24403.CDS.4996, g.24403.CDS.2348